One subsystem of EMBL GEMs Eisenbergiella tayi NML 110608, a genome-scale metabolic model of Eisenbergiella tayi NML 110608: 6 reactions and 1 gene.
The model file names no subsystems; reactions are grouped by the subsystem or pathway that their identifiers have in BiGG, VMH, KEGG or MetaCyc, so a group may be only a fragment of its pathway.

1. 4 hydroxyphenylacetate 3 monooxygenase FADH2, EC 1.14.14.9
   Flavin adenine dinucleotide reduced + O2 + 4-Hydroxyphenylacetate -> Flavin adenine dinucleotide oxidized + H2O + 3-4-Dihydroxyphenylacetate  (cytosol)

2. 3 4 dihydroxyphenylacetate 2 3 dioxygenase, EC 1.13.11.15
   O2 + 3-4-Dihydroxyphenylacetate -> H+ + 2-Hydroxy-5-carboxymethylmuconate-Semialdehyde  (cytosol)

3. 4 carboxy 2 hydroxymuconate 6 semialdehyde dehydrogenase, EC 1.2.1.60
   H2O + Nicotinamide adenine dinucleotide + 2-Hydroxy-5-carboxymethylmuconate-Semialdehyde -> 2 H+ + Nicotinamide adenine dinucleotide - reduced + 5-Carboxymethyl-2-hydroxymuconate  (cytosol)

4. 5 carboxy 2 oxohept 3 enedioate decarboxylation
   H+ + 5-Carboxy-2-oxohept-3-enedioate -> CO2 + 2-Hydroxyhepta-2-4-dienedioate  (cytosol)
   Genes: WP_044970583.1

5. 2hh24dd hydratase
   H2O + 2-Hydroxyhepta-2-4-dienedioate -> 4-Hydroxy-2-ketopimelate  (cytosol)

6. 4h2kpi Lyase, EC 4.1.2.52
   4-Hydroxy-2-ketopimelate -> Pyruvate + Succinic semialdehyde  (cytosol)

Subsystem: 4 hydroxyphenylacetate catabolism